One subsystem of lane121s003962_megahit (franciscozorrilla/soil_auxo), a genome-scale metabolic model of an organism or community that the file does not name: 4 reactions and 6 genes.
The model file names no subsystems; reactions are grouped by the subsystem or pathway that their identifiers have in BiGG, VMH, KEGG or MetaCyc, so a group may be only a fragment of its pathway.

reaction | equation | compartment | EC | gene rule | PMID
1,3-propanediol dehydrogenase | 3-Hydroxypropanal + H+ + NADH <-> 1,3-Propanediol + NAD+ | cytosol | 1.1.1.202 | k141_1550_flag_1_multi_6_0000_len_6477_7 | -
Inositol 2-dehydrogenase | Myo-Inositol + NAD+ -> 2-Inosose + H+ + NADH | cytosol | 1.1.1.18 | k141_1136_flag_1_multi_6_9987_len_5381_7 or k141_1551_flag_1_multi_5_0000_len_5545_2 | -
3-oxoacid CoA-transferase (Succinyl-CoA: acetoacetate) | Acetoacetate + Succinyl-CoA <-> Acetoacetyl-CoA + Succinate | cytosol | 2.8.3.5 | k141_1167_flag_1_multi_7_0000_len_4611_4 or (k141_1167_flag_1_multi_7_0000_len_4611_3 and k141_1167_flag_1_multi_7_0000_len_4611_4) | -
Pyruvate,phosphate dikinase. | ATP + Phosphate + Pyruvate -> AMP + H+ + Phosphoenolpyruvate + Diphosphate | cytosol | 2.7.9.1 | k141_857_flag_1_multi_4_9741_len_8179_4 | -

Subsystem: Central Metabolism